One subsystem of AGORA2 Streptococcus macedonicus 679, a genome-scale metabolic model of Streptococcus macedonicus 679, version 2.01: 4 reactions and 4 genes.

- L-cysteinylglycine + H2O -> L-cysteine + Glycine in the cytosol. Alanyl Aminopeptidase (Cys-Gly) (EC 3.4.11.1, 3.4.11.2, 3.4.11.23, 3.4.13.-, 3.4.13.18), encoded by SMA679_RS03610 or SMA679_RS09095. Rhea 28786; KEGG R00899; MetaNetX MNXR95828.
- ATP + L-cysteine + L-glutamate -> ADP + gamma-L-Glutamyl-L-cysteine + H+ + phosphate in the cytosol. Gamma-Glutamylcysteine Synthetase (EC 6.3.2.2), encoded by SMA679_RS10080. Rhea 13288; KEGG R00894; MetaNetX MNXR100074.
- ATP + gamma-L-Glutamyl-L-cysteine + Glycine -> ADP + Reduced glutathione + H+ + phosphate in the cytosol. Glutathione Synthetase (EC 6.3.2.3), encoded by SMA679_RS10080. Rhea 13560; KEGG R00497; MetaNetX MNXR100450.
- 2 Reduced glutathione + NADP+ <-> Oxidized glutathione + H+ + NADPH in the cytosol. glutathione disulfide reductase (EC 1.8.1.7), encoded by SMA679_RS05255. MetaNetX MNXR2826.

Subsystem: Glutathione metabolism